Cardiolipin Biosynthesis CL(11:0/21:0/i-22:0/a-25:0) (SMP0185603)

Organism: Homo sapiens
Category: Metabolite Pathway / Metabolic

Summary:
Cardiolipin (CL) is an important component of the inner mitochondrial membrane where it constitutes about 20% of the total lipid composition. It is essential for the optimal function of numerous enzymes that are involved in mitochondrial energy metabolism (Wikipedia). Cardiolipin biosynthesis occurs mainly in the mitochondria, but there also exists an alternative synthesis route for CDP-diacylglycerol that takes place in the endoplasmic reticulum. This second route may supplement this pathway. All membrane-localized enzymes are coloured dark green in the image. First, dihydroxyacetone phosphate (or glycerone phosphate) from glycolysis is used by the cytosolic enzyme glycerol-3-phosphate dehydrogenase [NAD(+)] to synthesize sn-glycerol 3-phosphate. Second, the mitochondrial outer membrane enzyme glycerol-3-phosphate acyltransferase esterifies an acyl-group to the sn-1 position of sn-glycerol 3-phosphate to form 1-acyl-sn-glycerol 3-phosphate (lysophosphatidic acid or LPA). Third, the enzyme 1-acyl-sn-glycerol-3-phosphate acyltransferase converts LPA into phosphatidic acid (PA or 1,2-diacyl-sn-glycerol 3-phosphate) by esterifying an acyl-group to the sn-2 position of the glycerol backbone. PA is then transferred to the inner mitochondrial membrane to continue cardiolipin synthesis. Fourth, magnesium-dependent phosphatidate cytidylyltransferase catalyzes the conversion of PA into CDP-diacylglycerol. Fifth, CDP-diacylglycerol--glycerol-3-phosphate 3-phosphatidyltransferase synthesizes phosphatidylglycerophosphate (PGP). Sixth, phosphatidylglycerophosphatase and protein-tyrosine phosphatase dephosphorylates PGP to form phosphatidylglycerol (PG). Last, cardiolipin synthase catalyzes the synthesis of cardiolipin by transferring a phosphatidyl group from a second CDP-diacylglycerol to PG. It requires a divalent metal cation cofactor.

Reactions among these elements:
1. Dihydroxyacetone phosphate + NADH => Glycerol 3-phosphate + NAD; enzyme: Glycerol-3-phosphate dehydrogenase [NAD(+)], cytoplasmic (GPD1)

Proteins:
Glycerol-3-phosphate dehydrogenase [NAD(+)], cytoplasmic (GPD1, P21695); 1-Acyl-sn-glycerol-3-phosphate acyltransferase epsilon (AGPAT5, Q9NUQ2); Phosphatidate cytidylyltransferase 2 (CDS2, O95674); CDP-diacylglycerol--glycerol-3-phosphate 3-phosphatidyltransferase, mitochondrial (PGS1, Q32NB8); Phosphatidylglycerophosphatase and protein-tyrosine phosphatase 1 (PTPMT1, Q8WUK0); Cardiolipin synthase (CRLS1, Q9UJA2); Glycerol-3-phosphate acyltransferase

Genes in the diagram:
GPAM

Metabolites:
CDP-DG(i-22:0/a-25:0); Coenzyme A; Cytidine monophosphate; Cytidine triphosphate; Dihydroxyacetone phosphate; Glycerol 3-phosphate; Heneicosanoyl-CoA; Hydrogen Ion; NAD; NADH; PG(16:0/16:0); Phosphate; Pyrophosphate; Undecanoyl-CoA; Water

References:
PMID 16678169, PMID 21173190, PMID 22409430, PMID 18238778, PMID 16460752, PMID 24549054, PMID 7772607, PMID 14702039, PMID 17974005